Cardiolipin Biosynthesis CL(20:1(11Z)/20:1(11Z)/22:0/22:1(13Z)) (SMP0082206, PW083222)

Organism: Arabidopsis thaliana
Category: Metabolic

Summary:
Cardiolipin (CL) is an important component of the inner mitochondrial membrane, and it is essential for the optimal function of numerous enzymes that are involved in mitochondrial energy metabolism (Wikipedia). Cardiolipin biosynthesis occurs mainly in the mitochondria. All membrane-localized enzymes are coloured dark green in the image. First, dihydroxyacetone phosphate (or glycerone phosphate) from glycolysis is used by the chloroplastic enzyme glycerol-3-phosphate dehydrogenase [NAD(+)] to synthesize sn-glycerol 3-phosphate. Second, the mitochondrial enzyme glycerol-3-phosphate acyltransferase esterifies an acyl-group to the sn-1 position of sn-glycerol 3-phosphate to form 1-acyl-sn-glycerol 3-phosphate (lysophosphatidic acid or LPA). Third, the enzyme 1-acyl-sn-glycerol-3-phosphate acyltransferase converts LPA into phosphatidic acid (PA or 1,2-diacyl-sn-glycerol 3-phosphate) by esterifying an acyl-group to the sn-2 position of the glycerol backbone. PA is then transferred to the inner mitochondrial membrane to continue cardiolipin synthesis. Fourth, magnesium-dependent phosphatidate cytidylyltransferase catalyzes the conversion of PA into CDP-diacylglycerol. Fifth, CDP-diacylglycerol--glycerol-3-phosphate 3-phosphatidyltransferase synthesizes phosphatidylglycerophosphate (PGP). Sixth, phosphatidylglycerophosphatase and protein-tyrosine phosphatase dephosphorylates PGP to form phosphatidylglycerol (PG). Last, cardiolipin synthase catalyzes the synthesis of cardiolipin by transferring a phosphatidyl group from a second CDP-diacylglycerol to PG. It requires a divalent metal cation cofactor.

Steps:
1. NADH + Dihydroxyacetone phosphate + Hydrogen Ion => NAD + Glycerol 3-phosphate; catalysed by Glycerol-3-phosphate dehydrogenase [NAD(+)], chloroplastic (DHAPRD)
2. Gondoyl-CoA + Glycerol 3-phosphate => Coenzyme A + LPA(20:1(11Z)/0:0); catalysed by glycerol-3-phosphate acyltransferase 1 (GPAT1)
3. Gondoyl-CoA + LPA(20:1(11Z)/0:0) => Coenzyme A + PA(20:1(11Z)/20:1(11Z)); catalysed by 1-acyl-sn-glycerol-3-phosphate acyltransferase 3 (LPAT3)
4. Transport: PA(20:1(11Z)/20:1(11Z)) [Mitochondrial Outer Membrane] => PA(20:1(11Z)/20:1(11Z)) [Mitochondrial Inner Membrane]
5. Cytidine triphosphate + PA(20:1(11Z)/20:1(11Z)) => CDP-DG(20:1(11Z)/20:1(11Z)) + Pyrophosphate; catalysed by Phosphatidate cytidylyltransferase 1 (CDS1); EC 2.7.7.41
6. CDP-DG(20:1(11Z)/20:1(11Z)) + Glycerol 3-phosphate => Cytidine monophosphate + PGP(20:1(11Z)/20:1(11Z)); catalysed by CDP-diacylglycerol--glycerol-3-phosphate 3-phosphatidyltransferase 1, chloroplastic (PGP1); EC 2.7.8.5
7. Water + PGP(20:1(11Z)/20:1(11Z)) => PG(20:1(11Z)/20:1(11Z)) + Phosphate; catalysed by Putative dual specificity protein phosphatase DSP8 (AT2G35680)
8. PG(20:1(11Z)/20:1(11Z)) + CDP-DG(22:0/22:1(13Z)) => Cytidine monophosphate + CL(20:1(11Z)/20:1(11Z)/22:0/22:1(13Z)); catalysed by Cardiolipin synthase (CMP-forming), mitochondrial (CLS)

Linked pathways:
Glycolysis via Dihydroxyacetone phosphate

Proteins:
Cardiolipin synthase (CMP-forming), mitochondrial (CLS, Q93YW7); Phosphatidate cytidylyltransferase 1 (CDS1, O04928); 1-acyl-sn-glycerol-3-phosphate acyltransferase 3 (LPAT3, Q9SYC8); Putative dual specificity protein phosphatase DSP8 (AT2G35680, Q9ZQP1); glycerol-3-phosphate acyltransferase 1 (GPAT1, Q9SHJ5); CDP-diacylglycerol--glycerol-3-phosphate 3-phosphatidyltransferase 1, chloroplastic (PGP1, O80952); Glycerol-3-phosphate dehydrogenase [NAD(+)] 1, chloroplastic (DHAPRD, Q9SCX9)

Metabolites:
CDP-DG(20:1(11Z)/20:1(11Z)); CDP-DG(22:0/22:1(13Z)); CL(20:1(11Z)/20:1(11Z)/22:0/22:1(13Z)); Coenzyme A; Cytidine monophosphate; Cytidine triphosphate; Dihydroxyacetone phosphate; Glycerol 3-phosphate; Gondoyl-CoA; Hydrogen Ion; LPA(20:1(11Z)/0:0); NAD; NADH; PA(20:1(11Z)/20:1(11Z)); PG(20:1(11Z)/20:1(11Z)); PGP(20:1(11Z)/20:1(11Z)); Phosphate; Pyrophosphate; Water

References:
PMID 22409430, PMID 22303259